AGORA2 Salmonella enterica subsp enterica serovar Javiana str GA MM04042433: Vitamin B6 metabolism
Organism: Salmonella enterica subsp enterica serovar Javiana str GA MM04042433
14 reactions and 18 genes.

reaction | equation | compartment | EC | gene rule | PMID
E4PD: Erythrose 4-phosphate dehydrogenase | D-Erythrose 4-phosphate + H2O + NAD+ ⇌ 4-Phospho-D-erythronate + 2 H+ + NADH | cytosol | 1.2.1.72 | (SEEJ0720_RS41680 or SEEJ0720_RS32915) or SEEJ0720_RS31110 | -
PERD: Erythronate 4-phosphate (4per) dehydrogenase | 4-Phospho-D-erythronate + NAD+ ⇌ H+ + NADH + 2-Oxo-3-hydroxy-4-phosphobutanoate | cytosol | 1.1.1.290 | SEEJ0720_RS39795 or WP_000699176.1 | -
OHPBAT: O-Phospho-4-hydroxy-L-threonine:2-oxoglutarate aminotransferase | L-glutamate + 2-Oxo-3-hydroxy-4-phosphobutanoate ⇌ 2-Oxoglutarate + O-Phospho-4-hydroxy-L-threonine | cytosol | 2.6.1.52 | SEEJ0720_RS29585 | -
4HTHRS: 4-Hydroxy-L-threonine synthase | H2O + O-Phospho-4-hydroxy-L-threonine → 4-Hydroxy-L-threonine + phosphate | cytosol | 4.2.3.1 | SEEJ0720_RS34340 or WP_001527474.1 | -
PHTHRDH: NAD-dependent threonine 4-phosphate dehydrogenase | NAD+ + O-Phospho-4-hydroxy-L-threonine ⇌ 2-Amino-3-oxo-4-phosphonooxybutyrate + H+ + NADH | cytosol | 1.1.1.262 | (SEEJ0720_RS28570 or SEEJ0720_RS28935) or (SEEJ0720_RS28935 or SEEJ0720_RS28570) | -
AMOPBHL: 4-hydroxythreonine-4-phosphate dehydrogenase | 2-Amino-3-oxo-4-phosphonooxybutyrate + H+ → 3-Amino-2-oxopropyl phosphate + CO2 | cytosol | 1.1.1.262 | SEEJ0720_RS28935 or SEEJ0720_RS28570 | -
PDX5PSYN: pyridoxine 5-phosphate synthase | 3-Amino-2-oxopropyl phosphate + 1-deoxy-D-xylulose 5-phosphate → 2 H2O + H+ + Pyridoxine 5-phosphate + phosphate | cytosol | 2.6.99.2 | SEEJ0720_RS46335 or WP_000818972.1 | -
PDX5PO: Pyridoxine 5-Phosphate Oxidase | O2 + Pyridoxine 5-phosphate → Hydrogen peroxide + Pyridoxal 5-phosphate | cytosol | 1.4.3.5 | SEEJ0720_RS33700 | -
PDX5PO2: pyridoxine 5-phosphate oxidase (anaerboic | NAD+ + Pyridoxine 5-phosphate → H+ + NADH + Pyridoxal 5-phosphate | cytosol | 1.4.3.5 | - | -
POTOR: 4-(phosphonooxy)threonine:NAD oxidoreductase | NAD+ + O-Phospho-4-hydroxy-L-threonine ⇌ 3-Amino-2-oxopropyl phosphate + CO2 + NADH | cytosol | - | SEEJ0720_RS28935 or SEEJ0720_RS28570 | -
PYDAMK: Pyridoxamine Kinase | ATP + Pyridoxamine → ADP + H+ + Pyridoxamine 5-phosphate | cytosol | 2.7.1.35 | (SEEJ0720_RS33690 or SEEJ0720_RS29820 or WP_000789740.1) or (SEEJ0720_RS34345 or WP_000241685.1) | -
PYAM5POr: Pyridoxamine 5-Phosphate Oxidase | H2O + O2 + Pyridoxamine 5-phosphate → Hydrogen peroxide + Ammonium + Pyridoxal 5-phosphate | cytosol | 1.4.3.5 | SEEJ0720_RS33700 | -
PYDXK: Pyridoxal Kinase | ATP + Pyridoxal → ADP + H+ + Pyridoxal 5-phosphate | cytosol | 2.7.1.35 | (WP_000789740.1 or SEEJ0720_RS33690 or SEEJ0720_RS29820) or (WP_000241685.1 or SEEJ0720_RS34345) | -
PYDXNK: Pyridoxine Kinase | ATP + Pyridoxine → ADP + H+ + Pyridoxine 5-phosphate | cytosol | 2.7.1.35 | (WP_000789740.1 or SEEJ0720_RS29820 or SEEJ0720_RS33690) or (SEEJ0720_RS34345 or WP_000241685.1) | -

Genes: SEEJ0720_RS34340, WP_001527474.1, SEEJ0720_RS28935, SEEJ0720_RS28570, SEEJ0720_RS41680, SEEJ0720_RS32915, SEEJ0720_RS31110, SEEJ0720_RS29585, SEEJ0720_RS33700, SEEJ0720_RS46335, WP_000818972.1, SEEJ0720_RS39795, WP_000699176.1, SEEJ0720_RS33690, SEEJ0720_RS29820, WP_000789740.1, SEEJ0720_RS34345, WP_000241685.1